# Nucleotide excision repair - Helicobacter pylori oki112
KEGG pathway hpyc03420
Organism: Helicobacter pylori oki112 (Prokaryotes > Bacteria > Campylobacterota > Helicobacter)
Derived from the reference map by orthology, which does not show that the pathway is active here.
Class: Genetic Information Processing > Replication and repair

[Genes]
  HPOKI112_07975: transcription-repair coupling factor [K03723; EC 5.6.2.4]
  HPOKI112_03515: UvrABC system subunit A [K03701]
  HPOKI112_05885: excinuclease ABC subunit B [K03702]
  HPOKI112_02920: excinuclease ABC subunit C [K03703]
  HPOKI112_07490: DNA helicase II [K03657; EC 5.6.2.4]
  HPOKI112_04805: ATP-dependent DNA helicase [K03657; EC 5.6.2.4]
  HPOKI112_03975: NAD-dependent DNA ligase LigA [K01972; EC 6.5.1.2]
